One subsystem of C_symbiosum (DriesClose/Validation-PaRMMoSaHN), a genome-scale metabolic model of an organism or community that the file does not name: 4 reactions and 3 genes.

- 2 H+ + NADH + beta-Alanine <=> H2O + NAD + 3-Aminopropanal in the cytosol. 3-aminopropanal:NAD+ oxidoreductase (EC 1.2.1.3, 1.1.1.70), encoded by NOEMGP_11310. KEGG R00904; MetaNetX MNXR95748.
- 2-Oxoglutarate + Putrescine => L-Glutamate + 4-Aminobutanal in the cytosol. putrescine:2-oxoglutarate aminotransferase (EC 2.6.1.82), encoded by NOEMGP_01125 or NOEMGP_12190. KEGG R01155; MetaNetX MNXR103337.
- H2O + NAD + 4-Aminobutanal => 2 H+ + NADH + GABA in the cytosol. 4-aminobutanal:NAD+ 1-oxidoreductase (EC 1.2.1.3, 1.1.1.70), encoded by NOEMGP_11310. KEGG R02549; MetaNetX MNXR95191.
- 4-Aminobutanal <=> H2O + 1-Pyrroline in the cytosol. rxn05118 (EC 2.6.1.82), encoded by NOEMGP_01125 or NOEMGP_12190. KEGG R07408; MetaNetX MNXR103470.

Subsystem: putrescine degradation I